Ubiquinone and other terpenoid-quinone biosynthesis in Campylobacter jejuni subsp. jejuni PT14
Subsystem of Path2Models BMID000000142063, a genome-scale metabolic model of Campylobacter jejuni subsp. jejuni PT14. It holds 9 reactions and 6 genes.
The model assigns no subsystems; reactions are grouped by the KEGG pathway of their KEGG reaction, so a group may be only a fragment of its pathway. Arrows are two-way because the pipeline did not curate directions.

reaction | equation | compartment | EC | gene rule | PMID
4-hydroxy-3-polyprenylbenzoate carboxy-lyase | H(+) + 4-Hydroxy-3-polyprenylbenzoate <-> CO(2) + 2-Polyprenylphenol | intracellular | 4.1.1.- | A911_02660 or A911_03720 | -
3-octaprenyl-4-hydroxybenzoate carboxy-lyase | H(+) + 4-hydroxy-3-octaprenylbenzoate <-> CO(2) + 2-octaprenylphenol | intracellular | 4.1.1.- | A911_02660 or A911_03720 | -
R06859 | H(+) + Phylloquinone + S-adenosyl-L-homocysteine <-> S-adenosyl-L-methionine + demethylphylloquinone | intracellular | 2.1.1.163 | A911_01565 | -
S-adenosyl-L-methione:demethylmenaquinone methyltransferase | H(+) + S-adenosyl-L-homocysteine + Menaquinone <-> S-adenosyl-L-methionine + 2-Demethylmenaquinone | intracellular | 2.1.1.163 | A911_01565 | -
R08774 | S-adenosyl-L-homocysteine + 2-Polyprenyl-3-methyl-6-methoxy-1,4-benzoquinone <-> S-adenosyl-L-methionine + 2-Polyprenyl-6-methoxy-1,4-benzoquinone | intracellular | 2.1.1.201 | A911_01565 | -
methyltransferase | H(+) + S-adenosyl-L-homocysteine + 2-Octaprenyl-3-methyl-6-methoxy-1,4-benzoquinone <-> S-adenosyl-L-methionine + 6-methoxy-2-octaprenyl-1,4-benzoquinone | intracellular | 2.1.1.163, 2.1.1.201 | A911_01565 | -
L-tyrosine:2-oxoglutarate aminotransferase | 2-oxoglutarate + L-tyrosine zwitterion <-> 3-(4-hydroxyphenyl)pyruvate + L-glutamate | intracellular | 2.6.1.1, 2.6.1.5, 2.6.1.57, 2.6.1.9 | A911_03690 or A911_01530 | -
Polyisopentenylpyrolinate:4-hydroxybenzoate nonaprenyltransferase | H(+) + diphosphate(3-) + 4-Hydroxy-3-polyprenylbenzoate <-> 4-hydroxybenzoate + all-trans-Polyprenyl diphosphate | intracellular | 2.5.1.-, 2.5.1.39 | A911_00795 | -
all-trans-octaprenyl-diphosphate:4-hydroxybenzoate 3-octaprenyltransferase | 4-hydroxybenzoate + all-trans-Octaprenyl diphosphate <-> diphosphate(3-) + 4-hydroxy-3-octaprenylbenzoate | intracellular | 2.5.1.-, 2.5.1.39 | A911_00795 | -

Genes: A911_02660, A911_03720, A911_00795, A911_01565, A911_03690, A911_01530